Propanoate metabolism in Levilactobacillus brevis
Subsystem of Lactobacillus brevis strain Q (Tjmoutinho/Lactobacillus), a genome-scale metabolic model of Levilactobacillus brevis. It holds 8 reactions and 12 genes.
The model file names no subsystems; reactions are grouped by the subsystem or pathway that their identifiers have in BiGG, VMH, KEGG or MetaCyc, so a group may be only a fragment of its pathway.

1. Propane-1,2-diol hydro-lyase (rxn01709_c), EC 4.2.1.28
   1,2-Propanediol -> H2O + Propanal  (cytosol)
   Genes: 1580_._134_._peg_._2625 or 1580_._134_._peg_._2623 or 1580_._134_._peg_._2624

2. Propane-1,3-diol:NAD+ 1-oxidoreductase (rxn01710_c), EC 1.1.1.1, 1.1.1.202
   NADH + H+ + Propanal <-> NAD + Optal  (cytosol)
   Genes: 1580_._134_._peg_._2405

3. 3-oxopropanoate:NADP+ oxidoreductase (CoA-malonylating) (rxn00532_c), EC 1.2.1.-, 1.2.1.18, 1.2.1.75
   NADP + CoA + 3-Oxopropanoate <-> NADPH + H+ + Malonyl-CoA  (cytosol)
   Genes: 1580_._134_._peg_._2311

4. ATP:propanoate phosphotransferase (rxn00985_c), EC 2.7.2.1, 2.7.2.15
   ATP + Propionate <-> ADP + Propionyl phosphate  (cytosol)
   Genes: (1580_._134_._peg_._1034 or 1580_._134_._peg_._1077) or 1580_._134_._peg_._2611

5. propanoyl-CoA:phosphate propanoyltransferase (rxn00670_c), EC 2.3.1.-, 2.3.1.222, 2.3.1.8
   Phosphate + Propionyl-CoA <-> CoA + Propionyl phosphate  (cytosol)
   Genes: 1580_._134_._peg_._2543

6. (S)-Methylmalonyl-CoA hydrolase (rxn01995_c), EC 3.1.2.17
   H2O + D-methylmalonyl-CoA <-> CoA + H+ + Methylmalonate  (cytosol)
   Genes: 1580_._134_._peg_._314

7. 2-Hydroxybutyrate:NAD+ oxidoreductase (rxn00741_c), EC 1.1.1.27
   NAD + 2-Hydroxybutyrate <-> NADH + H+ + 2-Oxobutyrate  (cytosol)
   Genes: 1580_._134_._peg_._2196 or 1580_._134_._peg_._2419

8. propanoyl-CoA:formate C-propanoyltransferase (rxn04794_c), EC 2.3.1.-, 2.3.1.54
   CoA + 2-Oxobutyrate -> Formate + Propionyl-CoA  (cytosol)